A KEGG organism pathway
Organism: Salmonella enterica subsp. enterica serovar Typhi Ty2 (Prokaryotes > Bacteria > Enterobacteria > Salmonella)
Derived from the reference map by orthology, which does not show that the pathway is active here.

[Reactions]
  7-Methyl-3-oxo-6-octenoyl-CoA => 5-Methylhex-4-enoyl-CoA. 7-Methyl-3-oxo-6-octenoyl-CoA + CoA <=> 5-Methylhex-4-enoyl-CoA + Acetyl-CoA (R08091, EC 2.3.1.16). Catalysed by acetyl-CoA acyltransferase: t0475, fadA (t3316).
  (2E)-5-Methylhexa-2,4-dienoyl-CoA => 3-Hydroxy-5-methylhex-4-enoyl-CoA. (2E)-5-Methylhexa-2,4-dienoyl-CoA + H2O <=> 3-Hydroxy-5-methylhex-4-enoyl-CoA (R08093, EC 4.2.1.17). Catalysed by 3-hydroxyacyl-CoA dehydrogenase / enoyl-CoA hydratase / 3-hydroxybutyryl-CoA epimerase: t0476; 3-hydroxyacyl-CoA dehydrogenase / enoyl-CoA hydratase / 3-hydroxybutyryl-CoA epimerase / enoyl-CoA isomerase: fadB (t3315).
  3-Hydroxy-5-methylhex-4-enoyl-CoA => 5-Methyl-3-oxo-4-hexenoyl-CoA. 3-Hydroxy-5-methylhex-4-enoyl-CoA + NAD+ <=> 5-Methyl-3-oxo-4-hexenoyl-CoA + NADH + H+ (R08094, EC 1.1.1.35). Catalysed by 3-hydroxyacyl-CoA dehydrogenase / enoyl-CoA hydratase / 3-hydroxybutyryl-CoA epimerase: t0476; 3-hydroxyacyl-CoA dehydrogenase / enoyl-CoA hydratase / 3-hydroxybutyryl-CoA epimerase / enoyl-CoA isomerase: fadB.
  5-Methyl-3-oxo-4-hexenoyl-CoA => 3-Methylcrotonyl-CoA. 5-Methyl-3-oxo-4-hexenoyl-CoA + CoA <=> 3-Methylcrotonyl-CoA + Acetyl-CoA (R08095, EC 2.3.1.16). Catalysed by acetyl-CoA acyltransferase: t0475, fadA.
  cis-2-Methyl-5-isopropylhexa-2,5-dienoyl-CoA => 3-Hydroxy-2,6-dimethyl-5-methylene-heptanoyl-CoA. cis-2-Methyl-5-isopropylhexa-2,5-dienoyl-CoA + H2O <=> 3-Hydroxy-2,6-dimethyl-5-methylene-heptanoyl-CoA (R06411, EC 4.2.1.17). Catalysed by 3-hydroxyacyl-CoA dehydrogenase / enoyl-CoA hydratase / 3-hydroxybutyryl-CoA epimerase: t0476; 3-hydroxyacyl-CoA dehydrogenase / enoyl-CoA hydratase / 3-hydroxybutyryl-CoA epimerase / enoyl-CoA isomerase: fadB.
  trans-2-Methyl-5-isopropylhexa-2,5-dienoyl-CoA => 3-Hydroxy-2,6-dimethyl-5-methylene-heptanoyl-CoA. trans-2-Methyl-5-isopropylhexa-2,5-dienoyl-CoA + H2O <=> 3-Hydroxy-2,6-dimethyl-5-methylene-heptanoyl-CoA (R06412, EC 4.2.1.17). Catalysed by 3-hydroxyacyl-CoA dehydrogenase / enoyl-CoA hydratase / 3-hydroxybutyryl-CoA epimerase: t0476; 3-hydroxyacyl-CoA dehydrogenase / enoyl-CoA hydratase / 3-hydroxybutyryl-CoA epimerase / enoyl-CoA isomerase: fadB.

[Compounds on the reference map, across all species]
Acetyl-CoA; 2-Methylpropanoyl-CoA; (+)-Camphor; (-)-Camphor; 3-(4-Methylpent-3-en-1-yl)pent-2-enedioyl-CoA; Geranial; Geraniol; Geranoyl-CoA; alpha-Pinene-oxide; 5-Oxo-1,2-campholide; (+)-Bornane-2,5-dione; 3-Methylcrotonyl-CoA; (+)-exo-5-Hydroxycamphor; (Z)-2-Methyl-5-isopropylhexa-2,5-dienal; 3-Hydroxy-3-(4-methylpent-3-en-1-yl)glutaryl-CoA; [(1R)-2,2,3-Trimethyl-5-oxocyclopent-3-enyl]acetyl-CoA; cis-Citral; (R)-(+)-Citronellal; beta-Citronellol; Nerol; alpha-Pinene; Pinocarvone; (S)-(-)-Citronellal; (-)-Citronellol; Myrtenol; Myrtenal; Myrtenic acid; Pinocarveol; trans-2-Methyl-5-isopropylhexa-2,5-dienal; trans-2-Methyl-5-isopropylhexa-2,5-dienoic acid; cis-2-Methyl-5-isopropylhexa-2,5-dienoic acid; trans-2-Methyl-5-isopropylhexa-2,5-dienoyl-CoA; cis-2-Methyl-5-isopropylhexa-2,5-dienoyl-CoA; 3-Hydroxy-2,6-dimethyl-5-methylene-heptanoyl-CoA; 2,6-Dimethyl-5-methylene-3-oxo-heptanoyl-CoA; 3-Isopropylbut-3-enoyl-CoA; 3-Isopropyl-3-butenoic acid; Geranic acid; Citronellate; Citronellyl-CoA; trans-Geranyl-CoA; 7-Methyl-3-oxo-6-octenoyl-CoA; (2E)-5-Methylhexa-2,4-dienoyl-CoA; 3-Hydroxy-5-methylhex-4-enoyl-CoA; 5-Methylhex-4-enoyl-CoA; 5-Methyl-3-oxo-4-hexenoyl-CoA; [(1R)-2,2,3-Trimethyl-5-oxocyclopent-3-enyl]acetate; Bornane-2,6-dione; [(2R)-3,3,4-Trimethyl-6-oxo-3,6-dihydro-1H-pyran-2-yl]acetyl-CoA; (+)-6-exo-Hydroxycamphor; (+)-6-endo-Hydroxycamphor; [(1S)-4-Hydroxy-2,2,3-trimethylcyclopent-3-enyl]acetate; (-)-Bornane-2,5-dione; (-)-5-Oxo-1,2-campholide; (-)-3-exo-Hydroxycamphor

This pathway is Pinene, camphor and geraniol degradation - Salmonella enterica subsp. enterica serovar Typhi Ty2.
KEGG pathway stt00907
Class: Metabolism > Metabolism of terpenoids and polyketides

[Related pathways]
  Valine, leucine and isoleucine degradation
